Porphyrin and chlorophyll metabolism in an organism or community that the file does not name
Subsystem of Aphanizomenon_flos-aquae_NIES-81_net_KBase_model (jackmeersman/ComputationalBiologyResearch), a genome-scale metabolic model of an organism or community that the file does not name. It holds 53 reactions and 50 genes.
The model file names no subsystems; reactions are grouped by the subsystem or pathway that their identifiers have in BiGG, VMH, KEGG or MetaCyc, so a group may be only a fragment of its pathway.

reaction | equation | compartment | EC | gene rule | PMID
Uroporphyrinogen I carboxy-lyase | 4 H+ + UroporphyrinogenI ⇌ 4 CO2 + CoproporphyrinogenI | cytosol_0 | 4.1.1.37 | kb|g.215706.CDS.3449 | -
S-Adenosyl-L-methionine:precorrin-4 C20-methyltransferase | S-Adenosyl-L-methionine + Precorrin 2 ⇌ S-Adenosyl-homocysteine + H+ + Precorrin 3A | cytosol_0 | 2.1.1.130 | kb|g.215706.CDS.5322 | -
cobalt-precorrin-4 methyltransferase | S-Adenosyl-L-methionine + Cobalt-precorrin 4 ⇌ S-Adenosyl-homocysteine + H+ + Cobalt-precorrin 5 | cytosol_0 | 2.1.1.133 | kb|g.215706.CDS.36 | -
S Adenosyl L methionine 1 precorrin 6Y C5 15 methyltransferase C 12 decarboxylating | 2 S-Adenosyl-L-methionine + Precorrin 6B ⇌ CO2 + 2 S-Adenosyl-homocysteine + 2 H+ + Precorrin 8 | cytosol_0 | 2.1.1.132 | ((kb|g.215706.CDS.653 or kb|g.215706.CDS.6)) or ((kb|g.215706.CDS.653)) | -
S-adenosyl-L-methionine:precorrin-4 C11 methyltransferase | S-Adenosyl-L-methionine + Precorrin 4 ⇌ S-Adenosyl-homocysteine + H+ + Precorrin 5 | cytosol_0 | 2.1.1.133 | kb|g.215706.CDS.36 | -
S adenosyl L methionine cobalt precorrin 5B C1 methyltransferase | S-Adenosyl-L-methionine + Cobalt-precorrin 5B ⇌ S-Adenosyl-homocysteine + H+ + Cobalt-precorrin 6 | cytosol_0 | 2.1.1.195 | kb|g.215706.CDS.5016 | -
S-Adenosyl-L-methionine:precorrin-3B C17-methyltransferase | S-Adenosyl-L-methionine + Precorrin 3B ⇌ S-Adenosyl-homocysteine + 2 H+ + Precorrin 4 | cytosol_0 | 2.1.1.131 | kb|g.215706.CDS.337 or kb|g.215706.CDS.5556 | -
precorrin-3B C17-methyltransferase | S-Adenosyl-L-methionine + Cobalt-precorrin 3 ⇌ S-Adenosyl-homocysteine + Cobalt-precorrin 4 | cytosol_0 | 2.1.1.131 | kb|g.215706.CDS.337 or kb|g.215706.CDS.5556 | -
S adenosyl L methionine precorrin 7 C15 methyltransferase C 12 decarboxylating | S-Adenosyl-L-methionine + Cobalt-precorrin 7 ⇌ CO2 + S-Adenosyl-homocysteine + Cobalt-precorrin 8 | cytosol_0 | 2.1.1.196 | kb|g.215706.CDS.653 or kb|g.215706.CDS.6 | -
rxn07588 | S-Adenosyl-L-methionine + Cobalt-precorrin 6B ⇌ S-Adenosyl-homocysteine + H+ + Cobalt-precorrin 7 | cytosol_0 | 2.1.1.-, 2.1.1.132 | kb|g.215706.CDS.653 | -
S adenosyl L methionine magnesium protoporphyrin IX O methyltransferase | S-Adenosyl-L-methionine + Mg-protoporphyrin IX ⇌ S-Adenosyl-homocysteine + Mg-Protoporphyrin IX 13-monomethyl ester | cytosol_0 | 2.1.1.11 | kb|g.215706.CDS.4653 | -
magnesium protoporphyrin IX 13 monomethyl ester NADPH oxygen oxidoreductase hydroxylating | NADPH + O2 + H+ + Mg-Protoporphyrin IX 13-monomethyl ester ⇌ H2O + NADP + 13(1)-Hydroxy-Mg-protoporphyrin IX 13-monomethyl ester | cytosol_0 | 1.14.13.81 | kb|g.215706.CDS.3146 or kb|g.215706.CDS.5590 or kb|g.215706.CDS.1636 | -
magnesium protoporphyrin IX 13 monomethyl ester NADPH oxygen oxidoreductase hydroxylating | NADPH + O2 + H+ + 13(1)-Hydroxy-Mg-protoporphyrin IX 13-monomethyl ester ⇌ 2 H2O + NADP + 13(1)-Oxo-Mg-protoporphyrin IX 13-monomethyl ester | cytosol_0 | 1.14.13.81 | kb|g.215706.CDS.1636 or kb|g.215706.CDS.5590 or kb|g.215706.CDS.3146 | -
magnesium protoporphyrin IX 13 monomethyl ester NADPH oxygen oxidoreductase hydroxylating | NADPH + O2 + 13(1)-Oxo-Mg-protoporphyrin IX 13-monomethyl ester ⇌ 2 H2O + NADP + Divinylprotochlorophyllide | cytosol_0 | 1.14.13.81 | kb|g.215706.CDS.5590 or kb|g.215706.CDS.3146 or kb|g.215706.CDS.1636 | -
chlorophyllide-a:NADP+ 7,8-oxidoreductase | NADP + Divinyl chlorophyllide a ⇌ NADPH + H+ + Divinylprotochlorophyllide | cytosol_0 | 1.3.1.33 | kb|g.215706.CDS.594 | -
precorrin-8X methylmutase | 2 H+ + Cobalt-precorrin 8 ⇌ Cobyrinate | cytosol_0 | 5.4.1.2, 5.4.99.60 | ((kb|g.215706.CDS.5185 or kb|g.215706.CDS.3758)) or ((kb|g.215706.CDS.1074)) | -
cobyrinate L glutamine amido ligase ADP forming | 2 H2O + 2 ATP + 2 L-Glutamine + Cobyrinate ⇌ 2 ADP + 2 Phosphate + 2 L-Glutamate + 2 H+ + Cob(II)yrinate diamide | cytosol_0 | 6.3.5.11 | kb|g.215706.CDS.4659 | -
L-Glutamate:tRNA(Glu) ligase (AMP-forming) | ATP + L-Glutamate + tRNA-Glu → PPi + AMP + H+ + L-Glutamyl-tRNA-Glu | cytosol_0 | 6.1.1.17, 6.1.1.24 | kb|g.215706.CDS.1121 | -
L glutamate semialdehyde NADP oxidoreductaseL glutamyl tRNAGlu forming | NADPH + H+ + L-Glutamyl-tRNA-Glu ⇌ NADP + L-Glutamate1-semialdehyde + tRNA-Glu | cytosol_0 | 1.2.1.70 | kb|g.215706.CDS.4076 | -
(S)-4-Amino-5-oxopentanoate 4,5-aminomutase | 5-Aminolevulinate ⇌ L-Glutamate1-semialdehyde | cytosol_0 | 5.4.3.8 | kb|g.215706.CDS.5374 | -
adenosylcobyric acid synthase (glutamine-hydrolysing) | 4 H2O + 4 ATP + 4 L-Glutamine + Adenosyl cobyrinate diamide ⇌ 4 ADP + 4 Phosphate + 4 L-Glutamate + 4 H+ + Adenosylcobyric acid | cytosol_0 | 6.3.5.10 | kb|g.215706.CDS.1400 | -
adenosylcobyric acid:(R)-1-aminopropan-2-yl phosphate ligase | ATP + (R)-1-Aminopropan-2-yl phosphate + Adenosylcobyric acid ⇌ ADP + Phosphate + H+ + Adenosyl cobinamide phosphate | cytosol_0 | 6.3.1.10 | kb|g.215706.CDS.4670 | -
Adenosyl cobinamide kinase | ATP + Adenosyl cobinamide ⇌ ADP + H+ + Adenosyl cobinamide phosphate | cytosol_0 | 2.7.1.156 | kb|g.215706.CDS.3114 | -
Adenosyl cobinamide phosphate guanyltransferase | GTP + Adenosyl cobinamide phosphate ⇌ PPi + H+ + Adenosylcobinamide-GDP | cytosol_0 | 2.7.7.62 | kb|g.215706.CDS.3114 | -
Adenosylcobalamin 5'-phosphate synthase | alpha-Ribazole + Adenosylcobinamide-GDP ⇌ H+ + GMP + Calomide | cytosol_0 | 2.7.8.26 | kb|g.215706.CDS.3759 | -
rxn04413 | GTP + Adenosyl cobinamide ⇌ GDP + H+ + Adenosyl cobinamide phosphate | cytosol_0 | 2.7.1.156 | kb|g.215706.CDS.3114 | -
adenosylcobyric acid:(R)-1-aminopropan-2-ol ligase (ADP-forming) | ATP + 1-Aminopropan-2-ol + Adenosylcobyric acid ⇌ ADP + Phosphate + H+ + Adenosyl cobinamide | cytosol_0 | 6.3.1.10 | kb|g.215706.CDS.4670 | -
ATP:cobinamide Cobeta-adenosyltransferase | ATP + H+ + Cobinamide ⇌ Triphosphate + Adenosyl cobinamide | cytosol_0 | 2.5.1.17 | kb|g.215706.CDS.4446 or kb|g.215706.CDS.5586 or kb|g.215706.CDS.3689 | -
ATP:cob(I)yrinic acid-a,c-diamide Cobeta-adenosyltransferase | ATP + H+ + Cob(I)yrinate diamide ⇌ Triphosphate + Adenosyl cobyrinate diamide | cytosol_0 | 2.5.1.17 | kb|g.215706.CDS.3689 or kb|g.215706.CDS.5586 or kb|g.215706.CDS.4446 | -
precorrin-6A reductase | NADPH + H+ + Cobalt-precorrin 6 ⇌ NADP + Cobalt-precorrin 6B | cytosol_0 | 1.3.1.54 | kb|g.215706.CDS.2075 | -
Precorrin 8X 11,12-methylmutase | 3 H+ + Precorrin 8 ⇌ Hydrogenobyrinate | cytosol_0 | 5.4.1.2, 5.4.99.61 | ((kb|g.215706.CDS.3758 or kb|g.215706.CDS.5185)) or ((kb|g.215706.CDS.1074)) | -
cobalt precorrin 5A acylhydrolase | H2O + Cobalt-precorrin 5 ⇌ Acetaldehyde + Cobalt-precorrin 5B | cytosol_0 | 3.7.1.12 | kb|g.215706.CDS.337 or kb|g.215706.CDS.5556 | -
5 aminolevulinate hydro lyase adding 5 aminolevulinate and cyclizing porphobilinogen forming | 2 5-Aminolevulinate → 2 H2O + H+ + Porphobilinogen | cytosol_0 | 4.2.1.24 | kb|g.215706.CDS.3842 or kb|g.215706.CDS.3200 | -
porphobilinogen 4 2 carboxyethyl 3 carboxymethylpyrrol 2 ylmethyltransferase hydrolysing | H2O + 4 Porphobilinogen → 4 NH3 + Hydroxymethylbilane | cytosol_0 | 2.5.1.61, 4.3.1.8 | kb|g.215706.CDS.5558 | -
Hydroxymethylbilane hydro-lyase(cyclizing) | Hydroxymethylbilane ⇌ H2O + UroporphyrinogenIII | cytosol_0 | 4.2.1.75 | kb|g.215706.CDS.917 or kb|g.215706.CDS.740 | -
Uroporphyrinogen-III carboxy-lyase | 4 H+ + UroporphyrinogenIII ⇌ 4 CO2 + CoproporphyrinogenIII | cytosol_0 | 4.1.1.37 | kb|g.215706.CDS.3449 | -
coproporphyrinogen III S adenosyl L methionine oxidoreductasedecarboxylating | 2 S-Adenosyl-L-methionine + CoproporphyrinogenIII ⇌ 2 CO2 + 2 L-Methionine + ProtoporphyrinogenIX + 2 5'-Deoxyadenosine | cytosol_0 | 1.3.98.3, 1.3.99.22 | kb|g.215706.CDS.3202 | -
Coproporphyrinogen:oxygen oxidoreductase(decarboxylating) | O2 + 2 H+ + CoproporphyrinogenIII ⇌ 2 H2O + 2 CO2 + ProtoporphyrinogenIX | cytosol_0 | 1.3.3.3 | kb|g.215706.CDS.801 | -
Protoporphyrinogen-IX:oxygen oxidoreductase | 2 ProtoporphyrinogenIX + 3 O2 → 6 H2O + 2 Protoporphyrin | cytosol_0 | 1.3.3.4 | unknown gene | -
Magnesium protoporphyrin IX chelatase | H2O + ATP + Mg + Protoporphyrin ⇌ ADP + Phosphate + 3 H+ + Mg-protoporphyrin IX | cytosol_0 | 6.6.1.1 | ((kb|g.215706.CDS.3741)) or ((kb|g.215706.CDS.3037 or kb|g.215706.CDS.2535)) or ((kb|g.215706.CDS.5598)) | -
protoheme ferro lyase protoporphyrin forming | Protoporphyrin + Fe2+ ⇌ Heme + 2 H+ | cytosol_0 | 4.99.1.1 | kb|g.215706.CDS.4390 or kb|g.215706.CDS.2909 | -
protoheme IX farnesyltransferase | H2O + Heme + Farnesyldiphosphate ⇌ PPi + H+ + hemeO | cytosol_0 | 2.5.1.- | kb|g.215706.CDS.5317 | -
L-threonine-O-3-phosphate carboxy-lyase | H+ + L-Threonine phosphate → CO2 + (R)-1-Aminopropan-2-yl phosphate | cytosol_0 | 4.1.1.81 | kb|g.215706.CDS.1913 | -
Nicotinate nucleotide dimethylbenzimidazole phospho D ribosyltransferase | Nicotinate ribonucleotide + Dimethylbenzimidazole ⇌ H+ + Niacin + alpha-Ribazole 5'-phosphate | cytosol_0 | 2.4.2.21 | kb|g.215706.CDS.4246 | -
alpha-ribazole 5-phosphate phosphatase | H2O + alpha-Ribazole 5'-phosphate → Phosphate + alpha-Ribazole | cytosol_0 | 3.1.3.73 | kb|g.215706.CDS.3349 | -
precorrin-6Y:NADP+ oxidoreductase | NADP + Precorrin 6B ⇌ NADPH + H+ + Precorrin 6A | cytosol_0 | 1.3.1.54 | kb|g.215706.CDS.2075 | -
Fe(II):oxygen oxidoreductase | 4 fe3 + 2 H2O → O2 + 4 H+ + 4 Fe2+ | cytosol_0 | 1.16.3.1 | unknown gene | -
S-Adenosyl-L-methionine:uroporphyrin-III C-methyltransferase | Fe2+ + Sirohydrochlorin → 2 H+ + Siroheme | cytosol_0 | 4.99.1.4 | unknown gene | -
S-Adenosyl-L-methionine:uroporphyrin-III C-methyltransferase | NAD + Precorrin 2 → Sirohydrochlorin + NADH + 2 H+ | cytosol_0 | 1.3.1.76 | unknown gene | -
sirohydrochlorin cobalt-lyase | Co2+ + Sirohydrochlorin ⇌ 2 H+ + Cobalt-precorrin 2 | cytosol_0 | 4.99.1.3 | kb|g.215706.CDS.1487 | -
ATP dependent ferredoxin protochlorophyllide a 7 8 oxidoreductase | H2O + ATP + H+ + Protochlorophyllide ⇌ ADP + Phosphate + Chlorophyllide | cytosol_0 | 1.18.-.-, 1.3.7.7 | ((kb|g.215706.CDS.943)) or ((kb|g.215706.CDS.1006)) or ((kb|g.215706.CDS.487)) | -
chlorophyllide-a:phytyl-diphosphate phytyltransferase | H+ + Chlorophyllide + Phytyl diphosphate ⇌ PPi + Chlorophyll a | cytosol_0 | 2.5.1.62 | kb|g.215706.CDS.4887 | -
Chlorophyllide-a:NADP+ 7,8-oxidoreductase | NADP + Chlorophyllide ⇌ NADPH + H+ + Protochlorophyllide | cytosol_0 | 1.3.1.33 | kb|g.215706.CDS.594 | -

Genes: kb|g.215706.CDS.3741, kb|g.215706.CDS.3037, kb|g.215706.CDS.2535, kb|g.215706.CDS.5598, kb|g.215706.CDS.3449, kb|g.215706.CDS.943, kb|g.215706.CDS.1006, kb|g.215706.CDS.487, kb|g.215706.CDS.36, kb|g.215706.CDS.4670, kb|g.215706.CDS.5322, kb|g.215706.CDS.5558, kb|g.215706.CDS.917, kb|g.215706.CDS.740, kb|g.215706.CDS.3689, kb|g.215706.CDS.5586, kb|g.215706.CDS.4446, kb|g.215706.CDS.4887, kb|g.215706.CDS.1121, kb|g.215706.CDS.3842, kb|g.215706.CDS.3200, kb|g.215706.CDS.1913, kb|g.215706.CDS.3114, kb|g.215706.CDS.5374, kb|g.215706.CDS.1400, kb|g.215706.CDS.594, kb|g.215706.CDS.5185, kb|g.215706.CDS.3758, kb|g.215706.CDS.1074, kb|g.215706.CDS.5590, kb|g.215706.CDS.3146, kb|g.215706.CDS.1636, kb|g.215706.CDS.3202, kb|g.215706.CDS.5317, kb|g.215706.CDS.337, kb|g.215706.CDS.5556, kb|g.215706.CDS.653, kb|g.215706.CDS.6, kb|g.215706.CDS.1487, kb|g.215706.CDS.5016, kb|g.215706.CDS.3349, kb|g.215706.CDS.801, kb|g.215706.CDS.3759, kb|g.215706.CDS.4659, kb|g.215706.CDS.4246, kb|g.215706.CDS.2075, kb|g.215706.CDS.4076, kb|g.215706.CDS.4390, kb|g.215706.CDS.2909, kb|g.215706.CDS.4653